One subsystem of v4.1.2 (Halion1/dFBA-Y.lipo), a genome-scale metabolic model of Yarrowia lipolytica: 6 reactions and 15 genes.

- UDP-D-glucose [cytoplasm] → (1-3)-beta-D-glucan [cell envelope] + H+ [cytoplasm] + UDP [cytoplasm]. 1,3-beta-glucan synthase (EC 2.4.1.34), encoded by YALI0C01411g or YALI0E21021g. PMID 7649185. KEGG R03118.
- 2 hydrogen peroxide → 2 H2O + oxygen in the cytoplasm. catalase (EC 1.11.1.6), encoded by YALI0E34265g or YALI0E34749g or YALI0F30987g. PMID 3536508.
- 2 hydrogen peroxide → 2 H2O + oxygen in the peroxisome. catalase (EC 1.11.1.6), encoded by YALI0E34265g or YALI0E34749g or YALI0F30987g. PMID 9931255.
- dihydroxyacetone phosphate + H+ + NADH → glycerol 3-phosphate + NAD in the cytoplasm. glycerol-3-phosphate dehydrogenase (NAD) (EC 1.1.1.8), encoded by YALI0B02948g. PMID 8196651. KEGG R00842. Reaction included due to orthology and bidirectional BLAST with S. cerevisiae gene, added by getModelFromHomology
- dihydroxyacetone phosphate + H+ + NADH → glycerol 3-phosphate + NAD in the mitochondrion. glycerol-3-phosphate dehydrogenase (NAD) (EC 1.1.1.8), encoded by YALI0B02948g. KEGG R00842. Reaction included due to orthology and bidirectional BLAST with S. cerevisiae gene, added by getModelFromHomology
- H+ + methylglyoxal + NADPH → (S)-lactaldehyde + NADP(+) in the cytoplasm. L-lactaldehyde:NADP+ 1-oxidoreductase (EC 1.1.1.-, 1.1.1.21, 1.1.1.265, 1.1.1.283), encoded by YALI0B08052g or YALI0C20251g or YALI0D07062g or YALI0D07634g or YALI0D08778g or YALI0D11616g or YALI0D12386g or YALI0F09097g or YALI0F24937g. PMID 12722185. KEGG R02260.

Subsystem: MAPK signaling pathway - yeast